One subsystem of AGORA2 Streptococcus agalactiae GB00640, a genome-scale metabolic model of Streptococcus agalactiae GB00640, version 2.01: 11 reactions and 11 genes.

- Acetyl-CoA + Butanoyl-CoA <=> 3-Oxohexanoyl-CoA + Coenzyme A in the cytosol. acetyl-CoA C-acyltransferase (butanoyl-CoA) (r) (EC 2.3.1.16), encoded by SAG0334_RS115680 or (WP_000796110.1 or SAG0334_RS115680).
- Acetyl-CoA + Hexanoyl-CoA (n-C6:0CoA) <=> 3-Oxooctanoyl-CoA + Coenzyme A in the cytosol. acetyl-CoA C-acyltransferase (hexanoyl-CoA) (r) (EC 2.3.1.16), encoded by SAG0334_RS115680.
- Acetyl-CoA + Octanoyl-CoA (n-C8:0CoA) <=> 3-Oxodecanoyl-CoA + Coenzyme A in the cytosol. acetyl-CoA C-acyltransferase (octanoyl-CoA) (r) (EC 2.3.1.16), encoded by SAG0334_RS115680.
- Acetyl-CoA + Decanoyl-CoA (n-C10:0CoA) <=> 3-Oxododecanoyl-CoA + Coenzyme A in the cytosol. acetyl-CoA C-acyltransferase (decanoyl-CoA) (r) (EC 2.3.1.16), encoded by SAG0334_RS115680.
- Acetyl-CoA + Dodecanoyl-CoA (n-C12:0CoA) <=> 3-Oxotetradecanoyl-CoA + Coenzyme A in the cytosol. acetyl-CoA C-acyltransferase (dodecanoyl-CoA) (r) (EC 2.3.1.16), encoded by SAG0334_RS115680.
- Acetyl-CoA + Tetradecanoyl-CoA (n-C14:0CoA) <=> 3-oxopalmitoyl-CoA(4-) + Coenzyme A in the cytosol. acetyl-CoA C-acyltransferase (tetradecanoyl-CoA) (r) (EC 2.3.1.16), encoded by SAG0334_RS115680.
- acyl carrier protein + Acetyl-CoA <=> Acetyl-ACP + Coenzyme A in the cytosol. Acetyl Coenzyme A Acp Transacylase (EC 2.3.1.38), encoded by (SAG0334_RS112730 or SAG0334_RS120665) and SAG0334_RS120640.
- (S)-3-Hydroxyacyl-CoA + Nicotinamide adenine dinucleotide <=> 3-Oxoacyl-CoA + proton + Nicotinamide adenine dinucleotide - reduced in the cytosol. (3S)-3-Hydroxyacyl-CoA:NAD+ oxidoreductase, encoded by SAG0334_RS118455.
- 3-Hydroxybutanoyl-CoA + Nicotinamide adenine dinucleotide phosphate <=> Acetoacetyl-CoA + 2 proton + Nicotinamide adenine dinucleotide phosphate - reduced in the cytosol. (S)-3-Hydroxybutanoyl-CoA:NADP+ oxidoreductase, encoded by WP_000153115.1 or SAG0334_RS118455.
- acyl carrier protein + Malonyl-CoA <=> Coenzyme A + Malonyl-[acyl-carrier protein] in the cytosol. Malonyl Coenzyme A-Acp Transacylase (EC 2.3.1.85), encoded by SAG0334_RS120655 or WP_001044784.1.
- O2 + Palmitoyl-CoA (n-C16:0CoA) + All-trans-Retinol => Retinyl Palmitate + Coenzyme A + Water in the cytosol. Palmitoyl-CoA:retinol O-acyltransferase, encoded by SAG0334_RS113320 or WP_032457659.1.

Subsystem: Fatty acid oxidation